Pathway: Metabolic pathways - Bartonella apihabitans (part 4 of 6)
KEGG pathway bapa01100
Organism: Bartonella apihabitans (Prokaryotes > Bacteria > Alphaproteobacteria > Bartonella)
The steps and any description are KEGG's general ones. This genome's genes are matched to them by orthology.

PreQ1 biosynthesis, GTP => 7-Aminomethyl-7-deazaguanine (module M00988, partly present):
Step 1: GTP <=> Formamidopyrimidine nucleoside triphosphate. Reaction R00428 (BBC0178_012280), as in step 1 of module M00126.
Step 2: Formamidopyrimidine nucleoside triphosphate <=> 2,5-Diaminopyrimidine nucleoside triphosphate. Reaction R05046 (BBC0178_012280), as in step 2 of module M00126.
Step 3: 2,5-Diaminopyrimidine nucleoside triphosphate <=> 2,5-Diamino-6-(5'-triphosphoryl-3',4'-trihydroxy-2'-oxopentyl)-amino-4-oxopyrimidine. Reaction R05048 (BBC0178_012280), as in step 3 of module M00126.
Step 4: 2,5-Diamino-6-(5'-triphosphoryl-3',4'-trihydroxy-2'-oxopentyl)-amino-4-oxopyrimidine <=> 7,8-Dihydroneopterin 3'-triphosphate. Reaction R04639 (BBC0178_012280), as in step 4 of module M00126.
Step 5: 7,8-Dihydroneopterin 3'-triphosphate <=> 6-Carboxy-5,6,7,8-tetrahydropterin. Reaction R09959. No gene is listed for this step.
Step 6: 6-Carboxy-5,6,7,8-tetrahydropterin <=> 7-Carboxy-7-carbaguanine. Reaction R10002. No gene is listed for this step.
Step 7: 7-Carboxy-7-carbaguanine <=> 7-Cyano-7-carbaguanine. 2 ATP + Ammonia + 7-Carboxy-7-carbaguanine <=> 2 AMP + 2 Diphosphate + 7-Cyano-7-carbaguanine (R09978, EC 6.3.4.20). Catalysed by 7-cyano-7-deazaguanine synthase: BBC0178_011860.
Step 8: 7-Cyano-7-carbaguanine <=> 7-Aminomethyl-7-carbaguanine. 7-Aminomethyl-7-carbaguanine + 2 NADP+ <=> 7-Cyano-7-carbaguanine + 2 NADPH + 2 H+ (R07605, EC 1.7.1.13). Catalysed by 7-cyano-7-deazaguanine reductase: BBC0178_011870.

Ubiquinone biosynthesis, prokaryotes, chorismate (+ polyprenyl-PP) => ubiquinol (module M00117, partly present):
Step 1: Chorismate <=> 4-Hydroxybenzoate. Reaction R01302. No gene is listed for this step.
Step 2: 4-Hydroxybenzoate + all-trans-Polyprenyl diphosphate <=> 4-Hydroxy-3-polyprenylbenzoate. all-trans-Polyprenyl diphosphate + 4-Hydroxybenzoate <=> 4-Hydroxy-3-polyprenylbenzoate + Diphosphate (R05000, EC 2.5.1.39). Catalysed by 4-hydroxybenzoate polyprenyltransferase: BBC0178_006940.
Step 3: 4-Hydroxy-3-polyprenylbenzoate <=> 2-Polyprenylphenol. Reaction R04985. No gene is listed for this step.
Step 4: 2-Polyprenylphenol <=> 2-Polyprenyl-6-hydroxyphenol. Reaction R08768. No gene is listed for this step.
Step 5: 2-Polyprenyl-6-hydroxyphenol <=> 2-Polyprenyl-6-methoxyphenol. 2-Polyprenyl-6-hydroxyphenol + S-Adenosyl-L-methionine <=> 2-Polyprenyl-6-methoxyphenol + S-Adenosyl-L-homocysteine (R08769, EC 2.1.1.222). Catalysed by 2-polyprenyl-6-hydroxyphenyl methylase / 3-demethylubiquinone-9 3-methyltransferase: BBC0178_006330.
Step 6: 2-Polyprenyl-6-methoxyphenol <=> 2-Methoxy-6-all-trans-polyprenyl-1,4-benzoquinol. 2-Polyprenyl-6-methoxyphenol + Oxygen <=> 2-Methoxy-6-all-trans-polyprenyl-1,4-benzoquinol + H2O (R12658, EC 1.14.13.-). Catalysed by 2-octaprenyl-6-methoxyphenol hydroxylase: BBC0178_010120, BBC0178_021930.
Step 7: 2-Methoxy-6-all-trans-polyprenyl-1,4-benzoquinol <=> 5-Methoxy-2-methyl-3-(all-trans-polyprenyl)benzene-1,4-diol. S-Adenosyl-L-methionine + 2-Methoxy-6-all-trans-polyprenyl-1,4-benzoquinol <=> S-Adenosyl-L-homocysteine + 5-Methoxy-2-methyl-3-(all-trans-polyprenyl)benzene-1,4-diol (R09737, EC 2.1.1.201). Catalysed by demethylmenaquinone methyltransferase / 2-methoxy-6-polyprenyl-1,4-benzoquinol methylase: BBC0178_002050.
Step 8: 5-Methoxy-2-methyl-3-(all-trans-polyprenyl)benzene-1,4-diol <=> 3-Demethylubiquinol. Reaction R12067. No gene is listed for this step.
Step 9: 3-Demethylubiquinol <=> Ubiquinol. S-Adenosyl-L-methionine + 3-Demethylubiquinol <=> S-Adenosyl-L-homocysteine + Ubiquinol (R12657, EC 2.1.1.64). Catalysed by 2-polyprenyl-6-hydroxyphenyl methylase / 3-demethylubiquinone-9 3-methyltransferase: BBC0178_006330.

Pyridoxal phosphate biosynthesis, erythrose-4P => pyridoxal-P (module M00124, partly present):
Step 1: D-Erythrose 4-phosphate <=> 4-Phospho-D-erythronate. Reaction R01825. No gene is listed for this step.
Step 2: 4-Phospho-D-erythronate <=> 2-Oxo-3-hydroxy-4-phosphobutanoate. Reaction R04210. No gene is listed for this step.
Step 3: 2-Oxo-3-hydroxy-4-phosphobutanoate <=> O-Phospho-4-hydroxy-L-threonine. O-Phospho-4-hydroxy-L-threonine + 2-Oxoglutarate <=> 2-Oxo-3-hydroxy-4-phosphobutanoate + L-Glutamate (R05085, EC 2.6.1.52). Catalysed by phosphoserine aminotransferase: BBC0178_020050.
Step 4: O-Phospho-4-hydroxy-L-threonine <=> 2-Amino-3-oxo-4-phosphonooxybutyrate. O-Phospho-4-hydroxy-L-threonine + NAD+ <=> 2-Amino-3-oxo-4-phosphonooxybutyrate + NADH + H+ (R05681, EC 1.1.1.262). Catalysed by 4-hydroxythreonine-4-phosphate dehydrogenase: BBC0178_008660.
Step 5: 2-Amino-3-oxo-4-phosphonooxybutyrate <=> 3-Amino-2-oxopropyl phosphate. 2-Amino-3-oxo-4-phosphonooxybutyrate <=> 3-Amino-2-oxopropyl phosphate + CO2 (R07406, EC 1.1.1.262). Catalysed by 4-hydroxythreonine-4-phosphate dehydrogenase: BBC0178_008660.
Step 6: 3-Amino-2-oxopropyl phosphate <=> Pyridoxine phosphate. 3-Amino-2-oxopropyl phosphate + 1-Deoxy-D-xylulose 5-phosphate <=> Pyridoxine phosphate + Orthophosphate + 2 H2O (R05838, EC 2.6.99.2). Catalysed by pyridoxine 5-phosphate synthase: BBC0178_014910.
Step 7: Pyridoxine phosphate <=> Pyridoxal phosphate. Pyridoxine phosphate + Oxygen <=> Hydrogen peroxide + Pyridoxal phosphate (R00278, EC 1.4.3.5). Catalysed by pyridoxamine 5'-phosphate oxidase: BBC0178_006950.

Pantothenate biosynthesis, valine/L-aspartate => pantothenate (module M00119, partly present):
Step 1: L-Valine <=> 3-Methyl-2-oxobutanoic acid. Reaction R01214 (BBC0178_012430), as in step 5 of module M00019.
Step 2: 3-Methyl-2-oxobutanoic acid <=> 2-Dehydropantoate. 5,10-Methylenetetrahydrofolate + 3-Methyl-2-oxobutanoic acid + H2O <=> Tetrahydrofolate + 2-Dehydropantoate (R01226, EC 2.1.2.11). Catalysed by 3-methyl-2-oxobutanoate hydroxymethyltransferase: BBC0178_008260.
Step 3: 2-Dehydropantoate <=> (R)-Pantoate. (R)-Pantoate + NADP+ <=> 2-Dehydropantoate + NADPH + H+ (R02472, EC 1.1.1.169). Catalysed by 2-dehydropantoate 2-reductase: BBC0178_015550.
Step 4: New starting compound: L-Aspartate <=> beta-Alanine. Reaction R00489. No gene is listed for this step.
Step 5: (R)-Pantoate + beta-Alanine <=> Pantothenate. ATP + (R)-Pantoate + beta-Alanine <=> AMP + Diphosphate + Pantothenate (R02473, EC 6.3.2.1). Catalysed by pantoate--beta-alanine ligase: BBC0178_008240.

Purine degradation, xanthine => urea (module M00546, partly present):
Step 1: Xanthine <=> Urate. Reaction R02103 or R02107. No gene is listed for this step.
Step 2: Urate <=> 5-Hydroxyisourate. Urate + NADH + H+ + Oxygen <=> 5-Hydroxyisourate + NAD+ + H2O (R09514, EC 1.14.13.113). Catalysed by FAD-dependent urate hydroxylase: BBC0178_017130.
Step 3: 5-Hydroxyisourate <=> 5-Hydroxy-2-oxo-4-ureido-2,5-dihydro-1H-imidazole-5-carboxylate. 5-Hydroxyisourate + H2O <=> 5-Hydroxy-2-oxo-4-ureido-2,5-dihydro-1H-imidazole-5-carboxylate (R06601, EC 3.5.2.17). Catalysed by 5-hydroxyisourate hydrolase: BBC0178_017090.
Step 4: 5-Hydroxy-2-oxo-4-ureido-2,5-dihydro-1H-imidazole-5-carboxylate <=> (S)-Allantoin. 5-Hydroxy-2-oxo-4-ureido-2,5-dihydro-1H-imidazole-5-carboxylate <=> (S)-Allantoin + CO2 (R06604, EC 4.1.1.97). Catalysed by 2-oxo-4-hydroxy-4-carboxy-5-ureidoimidazoline decarboxylase: BBC0178_017100.
Step 5: (S)-Allantoin <=> Allantoate. (S)-Allantoin + H2O <=> Allantoate (R02425, EC 3.5.2.5). Catalysed by allantoinase: BBC0178_017120.
Step 6: Allantoate <=> Urea. Reaction R02422. No gene is listed for this step.

Adenine ribonucleotide degradation, AMP => Urate (module M00958, partly present):
Step 1: AMP <=> IMP. Reaction R00181. No gene is listed for this step.
Step 2: IMP <=> Inosine. IMP + H2O <=> Inosine + Orthophosphate (R01126, EC 3.1.3.5). Catalysed by 5'/3'-nucleotidase: BBC0178_008970.
Step 3: From the substrate of step 1: AMP <=> Adenosine. AMP + H2O <=> Adenosine + Orthophosphate (R00183, EC 3.1.3.5). Catalysed by 5'/3'-nucleotidase: BBC0178_008970.
Step 4: Adenosine <=> Inosine. Adenosine + H2O <=> Inosine + Ammonia (R01560, EC 3.5.4.4). Catalysed by purine-nucleoside/S-methyl-5'-thioadenosine phosphorylase / adenosine deaminase: BBC0178_016290.
Step 5: Inosine <=> Hypoxanthine. Inosine + Orthophosphate <=> Hypoxanthine + alpha-D-Ribose 1-phosphate (R01863, EC 2.4.2.1). Catalysed by purine-nucleoside/S-methyl-5'-thioadenosine phosphorylase / adenosine deaminase: BBC0178_016290.
Step 6: Hypoxanthine <=> Xanthine. Reaction R01768 or R01769. No gene is listed for this step.
Step 7: Xanthine <=> Urate. Reaction R02103 or R02107. No gene is listed for this step.

Phenylalanine biosynthesis, chorismate => phenylpyruvate => phenylalanine (module M00024, partly present):
Step 1: Chorismate <=> Prephenate (R01715, EC 5.4.99.5). Catalysed by chorismate mutase: BBC0178_022250.
Step 2: Prephenate <=> Phenylpyruvate. Prephenate <=> Phenylpyruvate + H2O + CO2 (R01373, EC 4.2.1.51, 4.2.1.91). Catalysed by cyclohexadienyl dehydratase: BBC0178_000950; prephenate dehydratase: BBC0178_003110.
Step 3: Phenylpyruvate <=> L-Phenylalanine. L-Phenylalanine + 2-Oxoglutarate <=> Phenylpyruvate + L-Glutamate (R00694, EC 2.6.1.1, 2.6.1.9). Catalysed by aspartate aminotransferase: BBC0178_016050; histidinol-phosphate aminotransferase: BBC0178_007860, BBC0178_022760.

GABA (gamma-Aminobutyrate) shunt (module M00027, partly present):
Step 1: L-Glutamate <=> 4-Aminobutanoate. Reaction R00261. No gene is listed for this step.
Step 2: 4-Aminobutanoate <=> Succinate semialdehyde. 4-Aminobutanoate + 2-Oxoglutarate <=> Succinate semialdehyde + L-Glutamate (R01648, EC 2.6.1.19). Catalysed by 4-aminobutyrate aminotransferase / (S)-3-amino-2-methylpropionate transaminase / 5-aminovalerate transaminase: BBC0178_004590.
Step 3: Succinate semialdehyde <=> Succinate. Succinate semialdehyde + NAD+ + H2O <=> Succinate + NADH + H+ (R00713, EC 1.2.1.16). Catalysed by succinate-semialdehyde dehydrogenase / glutarate-semialdehyde dehydrogenase: BBC0178_015680. Alternatively: Succinate semialdehyde + NADP+ + H2O <=> Succinate + NADPH + H+ (R00714, EC 1.2.1.16, 1.2.1.79). Catalysed by succinate-semialdehyde dehydrogenase / glutarate-semialdehyde dehydrogenase: BBC0178_015680.

GABA biosynthesis, prokaryotes, putrescine => GABA (module M00136, partly present):
Step 1: Putrescine <=> gamma-L-Glutamylputrescine. Reaction R07414. No gene is listed for this step.
Step 2: gamma-L-Glutamylputrescine <=> gamma-Glutamyl-gamma-aminobutyraldehyde. gamma-L-Glutamylputrescine + H2O + Oxygen <=> gamma-Glutamyl-gamma-aminobutyraldehyde + Ammonia + Hydrogen peroxide (R07415, EC 1.4.3.-). Catalysed by gamma-glutamylputrescine oxidase: BBC0178_019780.
Step 3: gamma-Glutamyl-gamma-aminobutyraldehyde <=> 4-(L-gamma-Glutamylamino)butanoate. gamma-Glutamyl-gamma-aminobutyraldehyde + NAD+ + H2O <=> 4-(L-gamma-Glutamylamino)butanoate + NADH + H+ (R07417, EC 1.2.1.99). Catalysed by 4-(gamma-glutamylamino)butanal dehydrogenase: BBC0178_004350. Alternatively: gamma-Glutamyl-gamma-aminobutyraldehyde + NADP+ + H2O <=> 4-(L-gamma-Glutamylamino)butanoate + NADPH + H+ (R07418, EC 1.2.1.99). Catalysed by 4-(gamma-glutamylamino)butanal dehydrogenase: BBC0178_004350.
Step 4: 4-(L-gamma-Glutamylamino)butanoate <=> 4-Aminobutanoate. Reaction R07419. No gene is listed for this step.

CMP-KDO biosynthesis, ribulose-5P => CMP-KDO (module M00063, partly present):
Step 1: D-Ribulose 5-phosphate <=> D-Arabinose 5-phosphate. D-Arabinose 5-phosphate <=> D-Ribulose 5-phosphate (R01530, EC 5.3.1.13). Catalysed by arabinose-5-phosphate isomerase: BBC0178_005890.
Step 2: D-Arabinose 5-phosphate <=> 3-Deoxy-D-manno-octulosonate 8-phosphate. 3-Deoxy-D-manno-octulosonate 8-phosphate + Orthophosphate <=> Phosphoenolpyruvate + D-Arabinose 5-phosphate + H2O (R03254, EC 2.5.1.55). Catalysed by 2-dehydro-3-deoxyphosphooctonate aldolase (KDO 8-P synthase): BBC0178_009140.
Step 3: 3-Deoxy-D-manno-octulosonate 8-phosphate <=> 3-Deoxy-D-manno-octulosonate. Reaction R03350. No gene is listed for this step.
Step 4: 3-Deoxy-D-manno-octulosonate <=> CMP-3-deoxy-D-manno-octulosonate. CTP + 3-Deoxy-D-manno-octulosonate <=> Diphosphate + CMP-3-deoxy-D-manno-octulosonate (R03351, EC 2.7.7.38). Catalysed by 3-deoxy-manno-octulosonate cytidylyltransferase (CMP-KDO synthetase): BBC0178_003120.

Isoleucine biosynthesis, pyruvate => 2-oxobutanoate (module M00535, partly present):
Step 1: Pyruvate <=> (R)-2-Methylmalate. Reaction R07399. No gene is listed for this step.
Step 2: (R)-2-Methylmalate <=> 2-Methylmaleate. (R)-2-Methylmalate <=> 2-Methylmaleate + H2O (R03896, EC 4.2.1.35). Catalysed by 3-isopropylmalate/(R)-2-methylmalate dehydratase large subunit: BBC0178_021990; 3-isopropylmalate/(R)-2-methylmalate dehydratase small subunit: BBC0178_005840.
Step 3: 2-Methylmaleate <=> D-erythro-3-Methylmalate. 2-Methylmaleate + H2O <=> D-erythro-3-Methylmalate (R03898, EC 4.2.1.35). Catalysed by 3-isopropylmalate/(R)-2-methylmalate dehydratase large subunit: BBC0178_021990; 3-isopropylmalate/(R)-2-methylmalate dehydratase small subunit: BBC0178_005840.
Step 4: D-erythro-3-Methylmalate <=> 2-Oxobutanoate. 2-Oxobutanoate + CO2 + NADH + H+ <=> D-erythro-3-Methylmalate + NAD+ (R00994, EC 1.1.1.85). Catalysed by 3-isopropylmalate dehydrogenase: BBC0178_019330.

Hydroxyproline degradation, trans-4-hydroxy-L-proline => 2-oxoglutarate (module M00948, partly present):
Step 1: Hydroxyproline <=> cis-4-Hydroxy-D-proline (R03296, EC 5.1.1.8). Catalysed by 4-hydroxyproline epimerase: BBC0178_003810.
Step 2: cis-4-Hydroxy-D-proline <=> 1-Pyrroline-4-hydroxy-2-carboxylate. Reaction R11428. No gene is listed for this step.
Step 3: 1-Pyrroline-4-hydroxy-2-carboxylate <=> 2,5-Dioxopentanoate. 1-Pyrroline-4-hydroxy-2-carboxylate + H2O <=> 2,5-Dioxopentanoate + Ammonia (R02280, EC 3.5.4.22). Catalysed by 1-pyrroline-4-hydroxy-2-carboxylate deaminase: BBC0178_003830.
Step 4: 2,5-Dioxopentanoate <=> 2-Oxoglutarate. 2,5-Dioxopentanoate + NADP+ + H2O <=> 2-Oxoglutarate + NADPH + H+ (R00264, EC 1.2.1.26, 1.2.1.3). Catalysed by aldehyde dehydrogenase (NAD+): BBC0178_019920, BBC0178_019930; 2,5-dioxopentanoate dehydrogenase: BBC0178_012580.

UDP-MurNAc biosynthesis, anhMurNAc => UDP-MurNAc (module M00996, partly present):
Step 1: 1,6-Anhydro-N-acetyl-beta-muramate <=> N-Acetylmuramic acid 6-phosphate. ATP + 1,6-Anhydro-N-acetyl-beta-muramate + H2O <=> ADP + N-Acetylmuramic acid 6-phosphate (R12755, EC 2.7.1.170). Catalysed by anhydro-N-acetylmuramic acid kinase: BBC0178_011080.
Step 2: N-Acetylmuramic acid 6-phosphate <=> N-Acetylmuramate. Reaction R11785. No gene is listed for this step.
Step 3: N-Acetylmuramate <=> N-Acetylmuramic acid alpha-1-phosphate. N-Acetylmuramate + ATP <=> N-Acetylmuramic acid alpha-1-phosphate + ADP (R11024, EC 2.7.1.221). Catalysed by N-acetylmuramate 1-kinase: BBC0178_001350.
Step 4: N-Acetylmuramic acid alpha-1-phosphate <=> UDP-N-acetylmuramate. N-Acetylmuramic acid alpha-1-phosphate + UTP <=> UDP-N-acetylmuramate + Diphosphate (R11025, EC 2.7.7.99). Catalysed by N-acetyl-alpha-D-muramate 1-phosphate uridylyltransferase: BBC0178_001360.

C10-C20 isoprenoid biosynthesis, bacteria (module M00364, partly present):
Step 1: Dimethylallyl diphosphate + Isopentenyl diphosphate <=> Geranyl diphosphate. Dimethylallyl diphosphate + Isopentenyl diphosphate <=> Diphosphate + Geranyl diphosphate (R01658, EC 2.5.1.1). Catalysed by farnesyl diphosphate synthase: BBC0178_021450.
Step 2: Geranyl diphosphate + Isopentenyl diphosphate <=> trans,trans-Farnesyl diphosphate. Geranyl diphosphate + Isopentenyl diphosphate <=> Diphosphate + trans,trans-Farnesyl diphosphate (R02003, EC 2.5.1.10). Catalysed by farnesyl diphosphate synthase: BBC0178_021450.
Step 3: trans,trans-Farnesyl diphosphate + Isopentenyl diphosphate <=> Geranylgeranyl diphosphate. Reaction R02061. No gene is listed for this step.

Methionine degradation (module M00035, partly present):
Step 1: L-Methionine <=> S-Adenosyl-L-methionine. Orthophosphate + Diphosphate + S-Adenosyl-L-methionine <=> ATP + L-Methionine + H2O (R00177, EC 2.5.1.6). Catalysed by S-adenosylmethionine synthetase: BBC0178_002870.
Step 2: S-Adenosyl-L-methionine <=> S-Adenosyl-L-homocysteine. Reaction R04858. No gene is listed for this step.
Step 3: S-Adenosyl-L-homocysteine <=> L-Homocysteine. S-Adenosyl-L-homocysteine + H2O <=> Adenosine + L-Homocysteine (R00192, EC 3.13.2.1). Catalysed by adenosylhomocysteinase: BBC0178_001330.
Step 4: L-Serine + L-Homocysteine <=> L-Cystathionine. Reaction R01290. No gene is listed for this step.

Dissimilatory nitrate reduction, nitrate => ammonia (module M00530, partly present):
Step 1: Nitrate <=> Nitrite. Nitrite + Acceptor + H2O <=> Nitrate + Reduced acceptor (R00798, EC 1.7.99.-). Catalysed by nitrate reductase / nitrite oxidoreductase, alpha subunit: BBC0178_003590; nitrate reductase / nitrite oxidoreductase, beta subunit: BBC0178_003580; nitrate reductase gamma subunit: BBC0178_003560. Alternatively: Nitrate + Hydroquinone <=> Nitrite + Quinone + H2O (R09497, EC 1.7.5.1). Catalysed by nitrate reductase / nitrite oxidoreductase, alpha subunit: BBC0178_003590; nitrate reductase / nitrite oxidoreductase, beta subunit: BBC0178_003580; nitrate reductase gamma subunit: BBC0178_003560.
Step 2: Nitrite <=> Ammonia. Reaction R00787 or R05712. No gene is listed for this step.

Guanine ribonucleotide degradation, GMP => Urate (module M00959, partly present):
Step 1: GMP <=> Guanosine. GMP + H2O <=> Guanosine + Orthophosphate (R01227, EC 3.1.3.5). Catalysed by 5'/3'-nucleotidase: BBC0178_008970.
Step 2: Guanosine <=> Guanine. Guanosine + Orthophosphate <=> Guanine + alpha-D-Ribose 1-phosphate (R02147, EC 2.4.2.1). Catalysed by purine-nucleoside/S-methyl-5'-thioadenosine phosphorylase / adenosine deaminase: BBC0178_016290.
Step 3: Guanine <=> Xanthine. Reaction R01676. No gene is listed for this step.
Step 4: Xanthine <=> Urate. Reaction R02103 or R02107. No gene is listed for this step.

Further reactions:
3-Oxohexanoyl-CoA <=> Butanoyl-CoA + Acetyl-CoA. Acetyl-CoA + Butanoyl-CoA <=> CoA + 3-Oxohexanoyl-CoA (R01177, EC 2.3.1.9). Catalysed by acetyl-CoA C-acetyltransferase: BBC0178_002380.
Acetoacetyl-CoA <=> Acetyl-CoA. 2 Acetyl-CoA <=> CoA + Acetoacetyl-CoA (R00238, EC 2.3.1.9). Catalysed by acetyl-CoA C-acetyltransferase: BBC0178_002380.
(2S)-Ethylmalonyl-CoA <=> (2R)-Ethylmalonyl-CoA (R09979, EC 5.1.99.1). Catalysed by methylmalonyl-CoA/ethylmalonyl-CoA epimerase: BBC0178_000480.
2-Oxoglutarate <=> L-Glutamate. L-Glutamate + NADP+ + H2O <=> 2-Oxoglutarate + Ammonia + NADPH + H+ (R00248, EC 1.4.1.13). Catalysed by glutamate synthase (NADPH) large chain: BBC0178_010410; glutamate synthase (NADPH) small chain: BBC0178_010420.
5'-Methylthioadenosine <=> 5-Methylthio-D-ribose. 5'-Methylthioadenosine + H2O <=> Adenine + 5-Methylthio-D-ribose (R01401, EC 3.2.2.9). Catalysed by adenosylhomocysteine nucleosidase: BBC0178_006200.
5'-Methylthioadenosine <=> S-Methyl-5-thio-D-ribose 1-phosphate. 5'-Methylthioadenosine + Orthophosphate <=> Adenine + S-Methyl-5-thio-D-ribose 1-phosphate (R01402, EC 2.4.2.28). Catalysed by purine-nucleoside/S-methyl-5'-thioadenosine phosphorylase / adenosine deaminase: BBC0178_016290.
Geranylgeranyl diphosphate <=> Prephytoene diphosphate. 2 Geranylgeranyl diphosphate <=> Diphosphate + Prephytoene diphosphate (R02065, EC 2.5.1.32). Catalysed by 15-cis-phytoene synthase: BBC0178_009040.
Prephytoene diphosphate <=> 15-cis-Phytoene. Prephytoene diphosphate <=> Diphosphate + 15-cis-Phytoene (R04218, EC 2.5.1.32). Catalysed by 15-cis-phytoene synthase: BBC0178_009040.
(S)-3-Hydroxy-3-methylglutaryl-CoA <=> (R)-Mevalonate. (R)-Mevalonate + CoA + 2 NADP+ <=> (S)-3-Hydroxy-3-methylglutaryl-CoA + 2 NADPH + 2 H+ (R02082, EC 1.1.1.34). Catalysed by hydroxymethylglutaryl-CoA reductase (NADPH): BBC0178_004050.
Phosphoenolpyruvate <=> Pyruvate. ATP + Pyruvate <=> ADP + Phosphoenolpyruvate (R00200, EC 2.7.1.40). Catalysed by pyruvate kinase: BBC0178_021280.
(5S,6S)-6-Amino-5-hydroxycyclohexa-1,3-diene-1-carboxylate <=> (1R,6S)-6-Amino-5-oxocyclohex-2-ene-1-carboxylate (R09707, EC 5.3.3.17). Catalysed by trans-2,3-dihydro-3-hydroxyanthranilate isomerase: BBC0178_014850.
5-Aminopentanoate <=> 5-Oxopentanoate. 5-Aminopentanoate + 2-Oxoglutarate <=> 5-Oxopentanoate + L-Glutamate (R02274, EC 2.6.1.48). Catalysed by 4-aminobutyrate aminotransferase / (S)-3-amino-2-methylpropionate transaminase / 5-aminovalerate transaminase: BBC0178_004590.
5-Oxopentanoate <=> Glutarate. 5-Oxopentanoate + NAD+ + H2O <=> Glutarate + NADH + H+ (R02401, EC 1.2.1.20). Catalysed by succinate-semialdehyde dehydrogenase / glutarate-semialdehyde dehydrogenase: BBC0178_015680.
Hydroxypyruvate <=> D-Glycerate. D-Glycerate + NAD+ <=> Hydroxypyruvate + NADH + H+ (R01388, EC 1.1.1.26, 1.1.1.81). Catalysed by glyoxylate reductase: BBC0178_000140; glyoxylate/hydroxypyruvate reductase: BBC0178_022680.
D-Glycerate <=> 2-Phospho-D-glycerate. D-Glycerate + ATP <=> 2-Phospho-D-glycerate + ADP (R08572, EC 2.7.1.165). Catalysed by glycerate 2-kinase: BBC0178_020820.
2-Phosphoglycolate <=> Glycolate. 2-Phosphoglycolate + H2O <=> Glycolate + Orthophosphate (R01334, EC 3.1.3.18). Catalysed by phosphoglycolate phosphatase: BBC0178_009390, BBC0178_013960.
Hydroxypyruvate <=> D-Glycerate. D-Glycerate + NADP+ <=> Hydroxypyruvate + NADPH + H+ (R01392, EC 1.1.1.79, 1.1.1.81). Catalysed by glyoxylate/hydroxypyruvate reductase: BBC0178_022680.
1-Deoxy-D-xylulose 5-phosphate + Iminoglycine + Thiocarboxy-[sulfur-carrier protein] <=> 2-[(2R,5Z)-2-Carboxy-4-methylthiazol-5(2H)-ylidene]ethyl phosphate. 1-Deoxy-D-xylulose 5-phosphate + Iminoglycine + Thiocarboxy-[sulfur-carrier protein] <=> 2-[(2R,5Z)-2-Carboxy-4-methylthiazol-5(2H)-ylidene]ethyl phosphate + Sulfur-carrier protein + 2 H2O (R10247, EC 2.8.1.10). Catalysed by thiazole synthase: BBC0178_007820.
4-Amino-5-hydroxymethyl-2-methylpyrimidine diphosphate + 2-(2-Carboxy-4-methylthiazol-5-yl)ethyl phosphate <=> Thiamin monophosphate. 4-Amino-5-hydroxymethyl-2-methylpyrimidine diphosphate + 2-(2-Carboxy-4-methylthiazol-5-yl)ethyl phosphate <=> Thiamin monophosphate + Diphosphate + CO2 (R10712, EC 2.5.1.3). Catalysed by thiamine-phosphate pyrophosphorylase: BBC0178_007810, BBC0178_021130.
Demethylmenaquinol <=> Menaquinol. Demethylmenaquinol + S-Adenosyl-L-methionine <=> Menaquinol + S-Adenosyl-L-homocysteine (R09736, EC 2.1.1.163). Catalysed by demethylmenaquinone methyltransferase / 2-methoxy-6-polyprenyl-1,4-benzoquinol methylase: BBC0178_002050.
(3S)-3-Hydroxyadipyl-CoA <=> 3-Oxoadipyl-CoA. (3S)-3-Hydroxyadipyl-CoA + NAD+ <=> 3-Oxoadipyl-CoA + NADH + H+ (R06941, EC 1.1.1.157). Catalysed by 3-hydroxybutyryl-CoA dehydrogenase: BBC0178_000150.
Coproporphyrin III <=> Fe-coproporphyrin III. Fe-coproporphyrin III + 2 H+ <=> Coproporphyrin III + Fe2+ (R11329, EC 4.99.1.9). Catalysed by protoporphyrin/coproporphyrin ferrochelatase: BBC0178_006160.
Nicotinate D-ribonucleotide <=> Deamino-NAD+. ATP + Nicotinate D-ribonucleotide <=> Diphosphate + Deamino-NAD+ (R03005, EC 2.7.7.18). Catalysed by nicotinate-nucleotide adenylyltransferase: BBC0178_005660.
Deamino-NAD+ <=> NAD+. ATP + Deamino-NAD+ + Ammonia <=> AMP + Diphosphate + NAD+ (R00189, EC 6.3.1.5). Catalysed by NAD+ synthase: BBC0178_010920.
Glycine <=> Iminoglycine. Glycine + Oxygen <=> Iminoglycine + Hydrogen peroxide (R07463, EC 1.4.3.19). Catalysed by glycine oxidase: BBC0178_007840.
(Z)-But-2-ene-1,2,3-tricarboxylate <=> (2S,3R)-3-Hydroxybutane-1,2,3-tricarboxylate. (2S,3R)-3-Hydroxybutane-1,2,3-tricarboxylate <=> (Z)-But-2-ene-1,2,3-tricarboxylate + H2O (R04425, EC 4.2.1.99). Catalysed by aconitate hydratase A / 2-methylisocitrate dehydratase: BBC0178_002660.
L-Leucine <=> 4-Methyl-2-oxopentanoate. L-Leucine + 2-Oxoglutarate <=> 4-Methyl-2-oxopentanoate + L-Glutamate (R01090, EC 2.6.1.42). Catalysed by branched-chain amino acid aminotransferase: BBC0178_012430.
D-Mannose 6-phosphate <=> D-Mannose 1-phosphate (R01818, EC 5.4.2.8). Catalysed by phosphomannomutase: BBC0178_019170.
Oxaloacetate <=> L-Aspartate. L-Aspartate + 2-Oxoglutarate <=> Oxaloacetate + L-Glutamate (R00355, EC 2.6.1.1). Catalysed by aspartate aminotransferase: BBC0178_016050.
Anthraniloyl-CoA <=> 2-Methylquinolin-4-ol. Anthraniloyl-CoA + 2 Malonyl-CoA <=> 2-Methylquinolin-4-ol + 3 CO2 + 3 CoA (R12049, EC 2.3.1.-). Catalysed by acyl carrier protein: BBC0178_008570.
Indoleglycerol phosphate <=> Indole. Indoleglycerol phosphate <=> Indole + D-Glyceraldehyde 3-phosphate (R02340, EC 4.2.1.20). Catalysed by tryptophan synthase alpha chain: BBC0178_001960; tryptophan synthase beta chain: BBC0178_001970.
Acetate <=> Acetyl-CoA. ATP + Acetate + CoA <=> AMP + Diphosphate + Acetyl-CoA (R00235, EC 6.2.1.1). Catalysed by acetyl-CoA synthetase: BBC0178_021720.
5,10-Methylenetetrahydrofolate <=> 5-Methyltetrahydrofolate. 5-Methyltetrahydrofolate + NAD+ <=> 5,10-Methylenetetrahydrofolate + NADH + H+ (R07168, EC 1.5.1.54). Catalysed by methylenetetrahydrofolate reductase (NADH): BBC0178_015340.
Thiamine <=> Thiamin diphosphate. ATP + Thiamine <=> AMP + Thiamin diphosphate (R00619, EC 2.7.6.2). Catalysed by thiamine pyrophosphokinase: BBC0178_021340.
2-trans,6-trans-Farnesal <=> Farnesoic acid. 2-trans,6-trans-Farnesal + NAD+ + H2O <=> Farnesoic acid + NADH + H+ (R08146, EC 1.2.1.3). Catalysed by aldehyde dehydrogenase (NAD+): BBC0178_019920, BBC0178_019930.
L-Threonine <=> 2-Oxobutanoate. L-Threonine <=> 2-Oxobutanoate + Ammonia (R00996, EC 4.3.1.19). Catalysed by threonine dehydratase: BBC0178_014630.
S-Adenosyl-L-homocysteine <=> S-Ribosyl-L-homocysteine. S-Adenosyl-L-homocysteine + H2O <=> S-Ribosyl-L-homocysteine + Adenine (R00194, EC 3.2.2.9). Catalysed by adenosylhomocysteine nucleosidase: BBC0178_006200.
Ammonia <=> L-Glutamine. ATP + L-Glutamate + Ammonia <=> ADP + Orthophosphate + L-Glutamine (R00253, EC 6.3.1.2). Catalysed by glutamine synthetase: BBC0178_013920, BBC0178_019800.
Very-long-chain acyl-CoA <=> Very-long-chain alpha-carboxyacyl-CoA. ATP + Very-long-chain acyl-CoA + HCO3- <=> ADP + Orthophosphate + Very-long-chain alpha-carboxyacyl-CoA (R13256, EC 6.4.1.-). Catalysed by acetyl-CoA/propionyl-CoA/long-chain acyl-CoA carboxylase, biotin carboxylase, biotin carboxyl carrier protein: BBC0178_018630.
(2R)-3-Sulfolactate <=> 3-Sulfopyruvate. (2R)-3-Sulfolactate + NAD+ <=> 3-Sulfopyruvate + NADH + H+ (R07136, EC 1.1.1.37). Catalysed by malate dehydrogenase: BBC0178_022950.
L-Tyrosine <=> 3-(4-Hydroxyphenyl)pyruvate. L-Tyrosine + 2-Oxoglutarate <=> 3-(4-Hydroxyphenyl)pyruvate + L-Glutamate (R00734, EC 2.6.1.1, 2.6.1.9). Catalysed by aspartate aminotransferase: BBC0178_016050; histidinol-phosphate aminotransferase: BBC0178_007860, BBC0178_022760.
1-Dephospho-KDO2-lipid A <=> 1-PEtN-KDO2-lipid A. Phosphatidylethanolamine + 1-Dephospho-KDO2-lipid A <=> Diacylglycerol + 1-PEtN-KDO2-lipid A (R12202, EC 2.7.8.43). Catalysed by lipid A ethanolaminephosphotransferase: BBC0178_006280.
L-Serine <=> Pyruvate. L-Serine <=> Pyruvate + Ammonia (R00220, EC 4.3.1.17, 4.3.1.19). Catalysed by L-serine dehydratase: BBC0178_009710; threonine dehydratase: BBC0178_014630.
3-Aminopropanal <=> beta-Alanine. 3-Aminopropanal + NAD+ + H2O <=> beta-Alanine + NADH + H+ (R00904, EC 1.2.1.3). Catalysed by aldehyde dehydrogenase (NAD+): BBC0178_019920, BBC0178_019930.
UDP-2-acetamido-2-deoxy-alpha-D-ribo-hex-3-uluronate <=> UDP-2-acetamido-3-amino-2,3-dideoxy-alpha-D-glucuronate. UDP-2-acetamido-2-deoxy-alpha-D-ribo-hex-3-uluronate + L-Glutamate <=> UDP-2-acetamido-3-amino-2,3-dideoxy-alpha-D-glucuronate + 2-Oxoglutarate (R10141, EC 2.6.1.98). Catalysed by UDP-2-acetamido-2-deoxy-ribo-hexuluronate aminotransferase: BBC0178_016700.
1D-myo-Inositol 3-phosphate <=> myo-Inositol. 1D-myo-Inositol 3-phosphate + H2O <=> myo-Inositol + Orthophosphate (R01187, EC 3.1.3.25). Catalysed by myo-inositol-1(or 4)-monophosphatase: BBC0178_003370, BBC0178_021100.
N4-Acetylaminobutanal <=> 4-Acetamidobutanoate. N4-Acetylaminobutanal + NAD+ + H2O <=> 4-Acetamidobutanoate + NADH + H+ (R05050, EC 1.2.1.3). Catalysed by aldehyde dehydrogenase (NAD+): BBC0178_019920, BBC0178_019930.
UDP-alpha-D-galactose <=> UDP-glucose. UDP-glucose <=> UDP-alpha-D-galactose (R00291, EC 5.1.3.2). Catalysed by UDP-glucose 4-epimerase: BBC0178_010480.
1-Acyl-sn-glycerol 3-phosphate <=> Phosphatidate. Phosphatidate + CoA <=> 1-Acyl-sn-glycerol 3-phosphate + Acyl-CoA (R02241, EC 2.3.1.51). Catalysed by 1-acyl-sn-glycerol-3-phosphate acyltransferase: BBC0178_022520.
(S)-1-Pyrroline-5-carboxylate <=> L-Proline. L-Proline + NAD+ <=> (S)-1-Pyrroline-5-carboxylate + NADH + H+ (R01248, EC 1.5.1.2). Catalysed by pyrroline-5-carboxylate reductase: BBC0178_017930.
Prephenate <=> 3-(4-Hydroxyphenyl)pyruvate. Prephenate + NAD+ <=> 3-(4-Hydroxyphenyl)pyruvate + CO2 + NADH + H+ (R01728, EC 1.3.1.12). Catalysed by cyclohexadieny/prephenate dehydrogenase: BBC0178_022770.
L-Arogenate <=> L-Tyrosine. L-Arogenate + NAD+ <=> L-Tyrosine + CO2 + NADH + H+ (R00732, EC 1.3.1.43). Catalysed by cyclohexadieny/prephenate dehydrogenase: BBC0178_022770.
L-Arogenate <=> L-Phenylalanine. L-Arogenate <=> L-Phenylalanine + H2O + CO2 (R00691, EC 4.2.1.51, 4.2.1.91). Catalysed by cyclohexadienyl dehydratase: BBC0178_000950; prephenate dehydratase: BBC0178_003110.
N-Acylsphingosine <=> Glucosylceramide. UDP-glucose + N-Acylsphingosine <=> UDP + Glucosylceramide (R01497, EC 2.4.1.80). Catalysed by ceramide glucosyltransferase: BBC0178_004720.
D-Glucose 1-phosphate <=> D-Glucose 6-phosphate (R08639, EC 5.4.2.2). Catalysed by phosphoglucomutase: BBC0178_004890.
Ubiquinone + NADH + H+ => Ubiquinol + NAD+. Ubiquinone + NADH + H+ + 4 H+ <=> Ubiquinol + NAD+ + 4 H+ (R11945, EC 7.1.1.2). Catalysed by NADH-quinone oxidoreductase subunit A: BBC0178_011370; NADH-quinone oxidoreductase subunit B: BBC0178_011380; NADH-quinone oxidoreductase subunit C: BBC0178_011390; NADH-quinone oxidoreductase subunit D: BBC0178_011400; NADH-quinone oxidoreductase subunit E: BBC0178_011410; NADH-quinone oxidoreductase subunit F: BBC0178_011420; NADH-quinone oxidoreductase subunit G: BBC0178_011430; NADH-quinone oxidoreductase subunit H: BBC0178_011440; NADH-quinone oxidoreductase subunit I: BBC0178_011450; NADH-quinone oxidoreductase subunit J: BBC0178_011460; NADH-quinone oxidoreductase subunit K: BBC0178_011470; NADH-quinone oxidoreductase subunit L: BBC0178_011480; NADH-quinone oxidoreductase subunit M: BBC0178_011490; NADH-quinone oxidoreductase subunit N: BBC0178_011500.
D-Ribose 5-phosphate <=> 5-Phospho-alpha-D-ribose 1-diphosphate. ATP + D-Ribose 5-phosphate <=> AMP + 5-Phospho-alpha-D-ribose 1-diphosphate (R01049, EC 2.7.6.1). Catalysed by ribose-phosphate pyrophosphokinase: BBC0178_016300.
